stearate biosynthesis II (bacteria and plants) in an organism or community that the file does not name
Subsystem of akk_GCF_000020225.1 (Zhangjyfree/fast-mic-manuscript), a genome-scale metabolic model of an organism or community that the file does not name. It holds 114 reactions and 9 genes.

- ATP + CoA + Butyrate -> PPi + H+ + AMP + Butyryl-CoA in the cytosol. Butanoate:CoA ligase (AMP-forming) (EC 6.2.1.2, 6.2.1.3), no gene assigned.
- ATP + CoA + Palmitate -> PPi + H+ + AMP + Palmitoyl-CoA in the cytosol. Palmitate:CoA ligase (AMP-forming) (EC 6.2.1.2, 6.2.1.3), no gene assigned.
- ATP + CoA + fa1 -> PPi + AMP + fa1coa in the cytosol. FACOAL140(ISO) (EC 6.2.1.2, 6.2.1.3), no gene assigned.
- ATP + CoA + fa4 -> PPi + AMP + fa4coa in the cytosol. FACOAL150(anteiso) (EC 6.2.1.2, 6.2.1.3), no gene assigned.
- ATP + CoA + fa3 -> PPi + AMP + fa3coa in the cytosol. FACOAL150(ISO) (EC 6.2.1.2, 6.2.1.3), no gene assigned.
- ATP + CoA + fa6 -> PPi + AMP + fa6coa in the cytosol. FACOAL160(ISO) (EC 6.2.1.2, 6.2.1.3), no gene assigned.
- ATP + CoA + fa12 -> PPi + AMP + fa12coa in the cytosol. FACOAL170(anteiso) (EC 6.2.1.2, 6.2.1.3), no gene assigned.
- ATP + CoA + fa11 -> PPi + AMP + fa11coa in the cytosol. FACOAL170(ISO) (EC 6.2.1.2, 6.2.1.3), no gene assigned.
- H+ + NADH + (2E)-Dodecenoyl-[acp] -> NAD + Dodecanoyl-ACP in the cytosol. Dodecanoyl-[acyl-carrier protein]:malonyl-CoA C-acyltransferase(decarboxylating, oxoacyl- and enoyl-reducing) (EC 2.3.1.85, 2.3.1.86), encoded by NC_010655_1_1509 or NC_010655_1_1645 or NC_010655_1_635.
- H+ + Dodecanoyl-ACP + Malonyl-acyl-carrierprotein- -> CO2 + 3-oxotetradecanoyl-acp + ACP in the cytosol. dodecanoyl-[acyl-carrier-protein]:malonyl-[acyl-carrier-protein] C-acyltransferase (decarboxylating) (EC 2.3.1.179, 2.3.1.41), encoded by NC_010655_1_1329 or NC_010655_1_1509 or NC_010655_1_635.
- NADP + HMA <-> H+ + NADPH + 3-oxotetradecanoyl-acp in the cytosol. (3R)-3-Hydroxytetradecanoyl-[acyl-carrier-protein]:NADP+ oxidoreductase (EC 2.3.1.85, 2.3.1.86), encoded by NC_010655_1_1509 or NC_010655_1_635.
- H2O + Dodecanoyl-ACP -> H+ + ACP + ddca in the cytosol. Dodecanoyl-[acyl-carrier-protein] hydrolase (EC 3.1.2.21), encoded by NC_010655_1_1087 or NC_010655_1_1099 or NC_010655_1_1849 or NC_010655_1_879.
- ATP + CoA + ddca -> PPi + H+ + AMP + Lauroyl-CoA in the cytosol. acyl-coenzyme A ligase (EC 6.2.1.2, 6.2.1.3), no gene assigned.
- (R)-3-Hydroxybutanoyl-[acyl-carrier protein] -> H2O + But-2-enoyl-[acyl-carrier protein] in the cytosol. (3R)-3-Hydroxybutanoyl-[acyl-carrier-protein] hydro-lyase (EC 4.2.1.59), encoded by NC_010655_1_1928.
- H+ + NADH + But-2-enoyl-[acyl-carrier protein] -> NAD + Butyryl-ACP in the cytosol. Butyryl-[acyl-carrier protein]:malonyl-CoA C-acyltransferase(decarboxylating, oxoacyl- and enoyl-reducing) (EC 2.3.1.85, 2.3.1.86), encoded by NC_010655_1_1509 or NC_010655_1_1645 or NC_010655_1_635.
- H+ + Butyryl-ACP + Malonyl-acyl-carrierprotein- -> CO2 + 3-Oxohexanoyl-[acp] + ACP in the cytosol. butyryl-[acyl-carrier protein]:malonyl-[acyl-carrier-protein] C-acyltransferase (decarboxylating) (EC 2.3.1.179, 2.3.1.41), encoded by NC_010655_1_1329 or NC_010655_1_1509 or NC_010655_1_635.
- NADP + D-3-Hydroxyhexanoyl-[acp] <-> H+ + NADPH + 3-Oxohexanoyl-[acp] in the cytosol. (3R)-3-Hydroxyhexanoyl-[acyl-carrier-protein]:NADP+ oxidoreductase (EC 2.3.1.85, 2.3.1.86), encoded by NC_010655_1_1509 or NC_010655_1_635.
- (R)-3-Hydroxyacyl-[acyl-carrier protein] <-> H2O + But-2-enoyl-[acyl-carrier protein] in the cytosol. 3-hydroxyacyl-[acyl-carrier-protein] dehydratase (n-C4:0) (EC 4.2.1.59), encoded by NC_010655_1_1928.
- D-3-Hydroxyhexanoyl-[acp] <-> H2O + (2E)-Hexenoyl-[acp] in the cytosol. (3R)-3-Hydroxybutanoyl-[acyl-carrier-protein] hydro-lyase (EC 2.3.1.85, 2.3.1.86), encoded by NC_010655_1_1509 or NC_010655_1_1928 or NC_010655_1_635.
- H+ + NADH + (2E)-Hexenoyl-[acp] -> NAD + Hexanoyl-ACP in the cytosol. Hexanoyl-[acyl-carrier protein]:malonyl-CoA C-acyltransferase(decarboxylating, oxoacyl- and enoyl-reducing) (EC 2.3.1.85, 2.3.1.86), encoded by NC_010655_1_1509 or NC_010655_1_1645 or NC_010655_1_635.
- H+ + Hexanoyl-ACP + Malonyl-acyl-carrierprotein- -> CO2 + 3-oxooctanoyl-acp + ACP in the cytosol. hexanoyl-[acyl-carrier protein]:malonyl-[acyl-carrier-protein] C-acyltransferase (decarboxylating) (EC 2.3.1.179, 2.3.1.41), encoded by NC_010655_1_1329 or NC_010655_1_1509 or NC_010655_1_635.
- NADP + (R)-3-Hydroxyoctanoyl-[acyl-carrier protein] <-> H+ + NADPH + 3-oxooctanoyl-acp in the cytosol. (3R)-3-Hydroxyoctanoyl-[acyl-carrier-protein]:NADP+ oxidoreductase (EC 2.3.1.85, 2.3.1.86), encoded by NC_010655_1_1509 or NC_010655_1_635.
- R-3-hydroxypalmitoyl-acyl-carrierprotein- <-> H2O + (2E)-Hexadecenoyl-[acp] in the cytosol. (3R)-3-Hydroxypalmitoyl-[acyl-carrier-protein] hydro-lyase (EC 2.3.1.85, 2.3.1.86), encoded by NC_010655_1_1509 or NC_010655_1_1928 or NC_010655_1_635.
- H+ + NADH + (2E)-Hexadecenoyl-[acp] -> NAD + hexadecanoyl-acp in the cytosol. Hexadecanoyl-[acyl-carrier protein]:malonyl-CoA C-acyltransferase(decarboxylating, oxoacyl- and enoyl-reducing) (EC 2.3.1.85, 2.3.1.86), encoded by NC_010655_1_1509 or NC_010655_1_1645 or NC_010655_1_635.
- H+ + NADH + (2E)-Hexadecenoyl-[acp] -> NAD + Palmitoyl-ACP in the cytosol. trans hexadecenoyl-[acp] reductase (EC 1.3.1.9), encoded by NC_010655_1_1645.
- H+ + Malonyl-acyl-carrierprotein- + Palmitoyl-ACP -> CO2 + ACP + 3-Oxooctadecanoyl-[acyl-carrier protein] in the cytosol. 3-oxoacyl-[acyl-carrier-protein] synthase (n-C18:0) (EC 2.3.1.179, 2.3.1.41), encoded by NC_010655_1_1329.
- H+ + NADPH + 3-Oxooctadecanoyl-[acyl-carrier protein] <-> NADP + R-3-Hydroxyoctadecanoyl-acyl-carrierprotein- in the cytosol. 3-oxoacyl-[acyl-carrier-protein] reductase (n-C18:0) (EC 1.1.1.100), no gene assigned.
- R-3-Hydroxyoctadecanoyl-acyl-carrierprotein- -> H2O + trans-octadec-2-enoyl-[acyl-carrier protein] in the cytosol. 3-hydroxyacyl-[acyl-carrier-protein] dehydratase (n-C18:0) (EC 4.2.1.59), encoded by NC_010655_1_1928.
- (R)-3-Hydroxyoctanoyl-[acyl-carrier protein] -> H2O + (2E)-Octenoyl-[acp] in the cytosol. (3R)-3-Hydroxybutanoyl-[acyl-carrier-protein] hydro-lyase (EC 2.3.1.85, 2.3.1.86), encoded by NC_010655_1_1509 or NC_010655_1_1928 or NC_010655_1_635.
- H+ + NADH + (2E)-Octenoyl-[acp] -> NAD + Octanoyl-ACP in the cytosol. Octanoyl-[acyl-carrier protein]:malonyl-CoA C-acyltransferase(decarboxylating, oxoacyl- and enoyl-reducing) (EC 2.3.1.85, 2.3.1.86), encoded by NC_010655_1_1509 or NC_010655_1_1645 or NC_010655_1_635.
- H+ + Octanoyl-ACP + Malonyl-acyl-carrierprotein- -> CO2 + 3-oxodecanoyl-acp + ACP in the cytosol. Octanoyl-[acyl-carrier protein]:malonyl-[acyl-carrier-protein] C-acyltransferase (decarboxylating) (EC 2.3.1.179, 2.3.1.41), encoded by NC_010655_1_1329 or NC_010655_1_1509 or NC_010655_1_635.
- H+ + NADPH + 3-oxodecanoyl-acp -> NADP + (R)-3-Hydroxydecanoyl-[acyl-carrier protein] in the cytosol. (3R)-3-Hydroxydecanoyl-[acyl-carrier-protein]:NADP+ oxidoreductase (EC 2.3.1.85, 2.3.1.86), encoded by NC_010655_1_1509 or NC_010655_1_635.
- (R)-3-Hydroxydecanoyl-[acyl-carrier protein] <-> H2O + (2E)-Decenoyl-[acp] in the cytosol. (3R)-3-Hydroxybutanoyl-[acyl-carrier-protein] hydro-lyase (EC 2.3.1.85, 2.3.1.86), encoded by NC_010655_1_1509 or NC_010655_1_1928 or NC_010655_1_635.
- H+ + NADH + (2E)-Decenoyl-[acp] -> NAD + Decanoyl-ACP in the cytosol. Decanoyl-[acyl-carrier protein]:malonyl-CoA C-acyltransferase(decarboxylating, oxoacyl- and enoyl-reducing) (EC 2.3.1.85, 2.3.1.86), encoded by NC_010655_1_1509 or NC_010655_1_1645 or NC_010655_1_635.
- H+ + Decanoyl-ACP + Malonyl-acyl-carrierprotein- -> CO2 + 3-oxododecanoyl-acp + ACP in the cytosol. Decanoyl-[acyl-carrier protein]:malonyl-[acyl-carrier-protein] C-acyltransferase (decarboxylating) (EC 2.3.1.179, 2.3.1.41), encoded by NC_010655_1_1329 or NC_010655_1_1509 or NC_010655_1_635.
- NADP + D-3-Hydroxydodecanoyl-[acp] <-> H+ + NADPH + 3-oxododecanoyl-acp in the cytosol. (3R)-3-Hydroxydodecanoyl-[acyl-carrier-protein]:NADP+ oxidoreductase (EC 2.3.1.85, 2.3.1.86), encoded by NC_010655_1_1509 or NC_010655_1_635.
- H2O + Decanoyl-ACP -> H+ + ACP + Decanoate in the cytosol. fatty-acyl-ACP hydrolase (EC 3.1.2.14), no gene assigned.
- ATP + CoA + Decanoate -> PPi + H+ + AMP + Decanoyl-CoA in the cytosol. fatty-acid--CoA ligase (decanoate), peroxisomal (EC 6.2.1.2, 6.2.1.3), no gene assigned.
- H2O + Octanoyl-ACP -> H+ + ACP + octanoate in the cytosol. fatty-acyl-ACP hydrolase (EC 3.1.2.14), no gene assigned.
- ATP + CoA + octanoate -> PPi + H+ + AMP + Octanoyl-CoA in the cytosol. octanoyl-CoA ligase (EC 6.2.1.2, 6.2.1.3), no gene assigned.
- HMA <-> H2O + (2E)-Tetradecenoyl-[acp] in the cytosol. (3R)-3-Hydroxypalmitoyl-[acyl-carrier-protein] hydro-lyase (EC 2.3.1.85, 2.3.1.86), encoded by NC_010655_1_1509 or NC_010655_1_1928 or NC_010655_1_635.
- H+ + NADH + (2E)-Tetradecenoyl-[acp] -> NAD + Myristoyl-ACP in the cytosol. Tetradecanoyl-[acyl-carrier protein]:malonyl-CoA C-acyltransferase(decarboxylating, oxoacyl- and enoyl-reducing) (EC 2.3.1.85, 2.3.1.86), encoded by NC_010655_1_1509 or NC_010655_1_1645 or NC_010655_1_635.
- H+ + Myristoyl-ACP + Malonyl-acyl-carrierprotein- -> CO2 + 3-oxohexadecanoyl-acp + ACP in the cytosol. Tetradecanoyl-[acyl-carrier protein]:malonyl-[acyl-carrier-protein] C-acyltransferase (decarboxylating) (EC 2.3.1.179, 2.3.1.41), encoded by NC_010655_1_1329 or NC_010655_1_1509 or NC_010655_1_635.
- NADP + R-3-hydroxypalmitoyl-acyl-carrierprotein- <-> H+ + NADPH + 3-oxohexadecanoyl-acp in the cytosol. (3R)-3-Hydroxypalmitoyl-[acyl-carrier-protein]:NADP+ oxidoreductase (EC 2.3.1.85, 2.3.1.86), encoded by NC_010655_1_1509 or NC_010655_1_635.
- H2O + Myristoyl-ACP -> H+ + ACP + Myristic acid in the cytosol. fatty-acyl-ACP hydrolase (EC 3.1.2.14), no gene assigned.
- ATP + CoA + Myristic acid -> PPi + H+ + AMP + Myristoyl-CoA in the cytosol. acyl-coenzyme A ligase (EC 6.2.1.2, 6.2.1.3), no gene assigned.
- NADP + (R)-3-Hydroxybutanoyl-[acyl-carrier protein] <-> H+ + NADPH + Acetoacetyl-ACP in the cytosol. (3R)-3-Hydroxybutanoyl-[acyl-carrier protein]:NADP+ oxidoreductase (EC 2.3.1.85, 2.3.1.86), encoded by NC_010655_1_1509 or NC_010655_1_635.
- H+ + Malonyl-acyl-carrierprotein- + Acetyl-ACP -> CO2 + Acetoacetyl-ACP + ACP in the cytosol. Acyl-[acyl-carrier-protein]:malonyl-[acyl-carrier-protein] C-acyltransferase (decarboxylating) (EC 2.3.1.179, 2.3.1.41), encoded by NC_010655_1_1329 or NC_010655_1_1509 or NC_010655_1_635.
- H+ + NADPH + 4-methyl-3-oxo-hexanoyl-ACP <-> NADP + 4-methyl-3-hydroxy-hexanoyl-ACP in the cytosol. 4-methyl-3-oxo-hexanoyl-ACP:NADP+ oxidoreductase (EC 1.1.1.100), no gene assigned.
- H+ + NADPH + 6-methyl-3-oxo-octanoyl-ACP <-> NADP + 6-methyl-3-hydroxy-octanoyl-ACP in the cytosol. 6-methyl-3-oxo-octanoyl-ACP:NADP+ oxidoreductase (EC 1.1.1.100), no gene assigned.
- H+ + NADPH + 8-methyl-3-oxo-decanoyl-ACP <-> NADP + 8-methyl-3-hydroxy-decanoyl-ACP in the cytosol. 8-methyl-3-oxo-decanoyl-ACP:NADP+ oxidoreductase (EC 1.1.1.100), no gene assigned.
- H+ + NADPH + 10-methyl-3-oxo-dodecanoyl-ACP <-> NADP + 10-methyl-3-hydroxy-dodecanoyl-ACP in the cytosol. 10-methyl-3-oxo-dodecanoyl-ACP:NADP+ oxidoreductase (EC 1.1.1.100), no gene assigned.
- H+ + NADPH + 12-methyl-3-oxo-tetra-decanoyl-ACP <-> NADP + 12-methyl-3-hydroxy-tetra-decanoyl-ACP in the cytosol. 12-methyl-3-oxo-tetra-decanoyl-ACP:NADP+ oxidoreductase (EC 1.1.1.100), no gene assigned.
- H+ + NADPH + 14-methyl-3-oxo-hexa-decanoyl-ACP <-> NADP + 14-methyl-3-hydroxy-hexa-decanoyl-ACP in the cytosol. 14-methyl-3-oxo-hexa-decanoyl-ACP:NADP+ oxidoreductase (EC 1.1.1.100), no gene assigned.
- H+ + NADPH + 5-methyl-3-oxo-hexanoyl-ACP <-> NADP + 5-methyl-3-hydroxy-hexanoyl-ACP in the cytosol. 5-methyl-3-oxo-hexanoyl-ACP:NADP+ oxidoreductase (EC 1.1.1.100), no gene assigned.
- H+ + NADPH + 7-methyl-3-oxo-octanoyl-ACP <-> NADP + 7-methyl-3-hydroxy-octanoyl-ACP in the cytosol. 7-methyl-3-oxo-octanoyl-ACP:NADP+ oxidoreductase (EC 1.1.1.100), no gene assigned.
- H+ + NADPH + 9-methyl-3-oxo-decanoyl-ACP <-> NADP + 9-methyl-3-hydroxy-decanoyl-ACP in the cytosol. 9-methyl-3-oxo-decanoyl-ACP:NADP+ oxidoreductase (EC 1.1.1.100), no gene assigned.
- H+ + NADPH + 11-methyl-3-oxo-dodecanoyl-ACP <-> NADP + 11-methyl-3-hydroxy-dodecanoyl-ACP in the cytosol. 11-methyl-3-oxo-dodecanoyl-ACP:NADP+ oxidoreductase (EC 1.1.1.100), no gene assigned.
- H+ + NADPH + 13-methyl-3-oxo-tetra-decanoyl-ACP <-> NADP + 13-methyl-3-hydroxy-tetra-decanoyl-ACP in the cytosol. 13-methyl-3-oxo-tetra-decanoyl-ACP:NADP+ oxidoreductase (EC 1.1.1.100), no gene assigned.
- H+ + NADPH + 15-methyl-3-oxo-hexa-decanoyl-ACP <-> NADP + 15-methyl-3-hydroxy-hexa-decanoyl-ACP in the cytosol. 15-methyl-3-oxo-hexa-decanoyl-ACP:NADP+ oxidoreductase (EC 1.1.1.100), no gene assigned.
- H+ + NADPH + 4-methyl-3-oxo-pentanoyl-ACP <-> NADP + 4-methyl-3-hydroxy-pentanoyl-ACP in the cytosol. 4-methyl-3-oxo-pentanoyl-ACP:NADP+ oxidoreductase (EC 1.1.1.100), no gene assigned.
- H+ + NADPH + 6-methyl-3-oxo-heptanoyl-ACP <-> NADP + 6-methyl-3-hydroxy-heptanoyl-ACP in the cytosol. 6-methyl-3-oxo-heptanoyl-ACP:NADP+ oxidoreductase (EC 1.1.1.100), no gene assigned.
- H+ + NADPH + 8-methyl-3-oxo-nonanoyl-ACP <-> NADP + 8-methyl-3-hydroxy-nonanoyl-ACP in the cytosol. 8-methyl-3-oxo-nonanoyl-ACP:NADP+ oxidoreductase (EC 1.1.1.100), no gene assigned.
- H+ + NADPH + 10-methyl-3-oxo-undecanoyl-ACP <-> NADP + 10-methyl-3-hydroxy-undecanoyl-ACP in the cytosol. 10-methyl-3-oxo-undecanoyl-ACP:NADP+ oxidoreductase (EC 1.1.1.100), no gene assigned.
- H+ + NADPH + 12-methyl-3-oxo-tridecanoyl-ACP <-> NADP + 12-methyl-3-hydroxy-tridecanoyl-ACP in the cytosol. 12-methyl-3-oxo-tridecanoyl-ACP:NADP+ oxidoreductase (EC 1.1.1.100), no gene assigned.
- H+ + NADPH + 14-methyl-3-oxo-pentadecanoyl-ACP <-> NADP + 14-methyl-3-hydroxy-pentadecanoyl-ACP in the cytosol. 14-methyl-3-oxo-pentadecanoyl-ACP:NADP+ oxidoreductase (EC 1.1.1.100), no gene assigned.
- H+ + NADPH + 3-Oxooctodecanoyl-ACP <-> NADP + 3-Hydroxyoctodecanoyl-ACP in the cytosol. 3-Hydroxyoctodecanoyl-ACP:NADP+ oxidoreductase (EC 1.1.1.100), no gene assigned.
- H+ + NADH + trans-2,3-Dehydroacyl-[acyl-carrier protein] -> NAD + Acyl-[acyl-carrier protein] in the cytosol. acyl-[acyl-carrier-protein]:NAD+ oxidoreductase (EC 1.3.1.9), encoded by NC_010655_1_1645.
- R-3-hydroxypalmitoyl-acyl-carrierprotein- <-> H2O + 2-Hexadecenoyl-[acyl-carrier protein] in the cytosol. (3R)-3-Hydroxypalmitoyl-[acyl-carrier protein] hydro-lyase (EC 4.2.1.59), encoded by NC_010655_1_1928.
- H+ + NADH + (2E)-Octadecenoyl-[acp] -> NAD + Stearoyl-[acyl-carrier protein] in the cytosol. rxn07579 (EC 1.3.1.9), encoded by NC_010655_1_1645.
- H2O + Stearoyl-[acyl-carrier protein] -> H+ + ACP + ocdca in the cytosol. RXN-9548 (EC 3.1.2.14), no gene assigned.
- ATP + CoA + ocdca -> PPi + H+ + AMP + strcoa in the cytosol. acyl-coenzyme A ligase (EC 6.2.1.2, 6.2.1.3), no gene assigned.
- H+ + Malonyl-acyl-carrierprotein- + cis-dec-3-enoyl-[acyl-carrier protein] -> CO2 + ACP + 3-oxo-cis-dodec-5-enoyl-[acyl-carrier protein] in the cytosol. 3-oxoacyl-[acyl-carrier-protein] synthase (n-C12:1) (EC 2.3.1.179, 2.3.1.41), encoded by NC_010655_1_1329.
- H+ + NADPH + 3-oxo-cis-dodec-5-enoyl-[acyl-carrier protein] <-> NADP + (R)-3-hydroxy-cis-dodec-5-enoyl-[acyl-carrier protein] in the cytosol. 3-oxoacyl-[acyl-carrier-protein] reductase (n-C12:1) (EC 1.1.1.100), no gene assigned.
- (R)-3-hydroxy-cis-dodec-5-enoyl-[acyl-carrier protein] -> H2O + trans-3-cis-5-dodecenoyl-[acyl-carrier protein] in the cytosol. 3-hydroxyacyl-[acyl-carrier-protein] dehydratase (n-C12:1) (EC 4.2.1.59), encoded by NC_010655_1_1928.
- H+ + NADH + trans-3-cis-5-dodecenoyl-[acyl-carrier protein] <-> NAD + cis-dodec-5-enoyl-[acyl-carrier protein] in the cytosol. enoyl-[acyl-carrier-protein] reductase (NADH) (n-C12:1) (EC 1.3.1.9), encoded by NC_010655_1_1645.
- H+ + Malonyl-acyl-carrierprotein- + cis-dodec-5-enoyl-[acyl-carrier protein] -> CO2 + ACP + 3-oxo-cis-myristol-7-eoyl-[acyl-carrier protein] in the cytosol. 3-oxoacyl-[acyl-carrier-protein] synthase (n-C14:1) (EC 2.3.1.179, 2.3.1.41), encoded by NC_010655_1_1329.
- H+ + NADPH + 3-oxo-cis-myristol-7-eoyl-[acyl-carrier protein] <-> NADP + (R)-3-hydroxy-cis-myristol-7-eoyl-[acyl-carrier protein] in the cytosol. 3-oxoacyl-[acyl-carrier-protein] reductase (n-C14:1) (EC 1.1.1.100), no gene assigned.
- (R)-3-hydroxy-cis-myristol-7-eoyl-[acyl-carrier protein] -> H2O + trans-3-cis-7-myristoleoyl-[acyl-carrier protein] in the cytosol. 3-hydroxyacyl-[acyl-carrier-protein] dehydratase (n-C14:1) (EC 4.2.1.59), encoded by NC_010655_1_1928.
- H+ + NADH + trans-3-cis-7-myristoleoyl-[acyl-carrier protein] <-> NAD + Tetradecenoyl-ACP in the cytosol. enoyl-[acyl-carrier-protein] reductase (NADH) (n-C14:1) (EC 1.3.1.9), encoded by NC_010655_1_1645.
- H+ + Malonyl-acyl-carrierprotein- + Tetradecenoyl-ACP -> CO2 + ACP + 3-oxo-cis-palm-9-eoyl-[acyl-carrier protein] in the cytosol. 3-oxoacyl-[acyl-carrier-protein] synthase (n-C16:1) (EC 2.3.1.179, 2.3.1.41), encoded by NC_010655_1_1329.
- H+ + NADPH + 3-oxo-cis-palm-9-eoyl-[acyl-carrier protein] <-> NADP + (R)-3-hydroxy-cis-palm-9-eoyl-[acyl-carrier protein] in the cytosol. 3-oxoacyl-[acyl-carrier-protein] reductase (n-C16:1) (EC 1.1.1.100), no gene assigned.
- (R)-3-hydroxy-cis-palm-9-eoyl-[acyl-carrier protein] -> H2O + trans-3-cis-9-palmitoleoyl-[acyl-carrier protein] in the cytosol. 3-hydroxyacyl-[acyl-carrier-protein] dehydratase (n-C16:1) (EC 4.2.1.59), encoded by NC_010655_1_1928.
- H+ + NADH + trans-3-cis-9-palmitoleoyl-[acyl-carrier protein] <-> NAD + Hexadecenoyl-ACP in the cytosol. enoyl-[acyl-carrier-protein] reductase (NADH) (n-C16:1) (EC 1.3.1.9), encoded by NC_010655_1_1645.
- H+ + Malonyl-acyl-carrierprotein- + Hexadecenoyl-ACP -> CO2 + ACP + 3-oxo-cis-vacc-11-enoyl-[acyl-carrier protein] in the cytosol. 3-oxoacyl-[acyl-carrier-protein] synthase (n-C18:1) (EC 2.3.1.179, 2.3.1.41), encoded by NC_010655_1_1329.
- H+ + NADPH + 3-oxo-cis-vacc-11-enoyl-[acyl-carrier protein] <-> NADP + (R)-3-hydroxy-cis-vacc-11-enoyl-[acyl-carrier protein] in the cytosol. 3-oxoacyl-[acyl-carrier-protein] reductase (n-C18:1) (EC 1.1.1.100), no gene assigned.
- (R)-3-hydroxy-cis-vacc-11-enoyl-[acyl-carrier protein] -> H2O + trans-3-cis-11-vacceoyl-[acyl-carrier protein] in the cytosol. 3-hydroxyacyl-[acyl-carrier-protein] dehydratase (n-C18:1) (EC 4.2.1.59), encoded by NC_010655_1_1928.
- H+ + NADH + trans-3-cis-11-vacceoyl-[acyl-carrier protein] <-> NAD + Octadecenoyl-ACP in the cytosol. enoyl-[acyl-carrier-protein] reductase (NADH) (n-C18:1) (EC 1.3.1.9), encoded by NC_010655_1_1645.
- ATP [cytosol] + CoA [cytosol] + H+ [extracellular space] + Decanoate [extracellular space] -> PPi [cytosol] + 2 H+ [cytosol] + AMP [cytosol] + Decanoyl-CoA [cytosol]. fatty-acid-CoA ligase (decanoate transport via vectoral Co-A coupling) (EC 6.2.1.2, 6.2.1.3), no gene assigned.
- ATP [cytosol] + CoA [cytosol] + H+ [extracellular space] + ddca [extracellular space] -> PPi [cytosol] + 2 H+ [cytosol] + AMP [cytosol] + Lauroyl-CoA [cytosol]. fatty-acid-CoA ligase (dodecanoate transport via vectoral Co-A coupling) (EC 6.2.1.2, 6.2.1.3), no gene assigned.
- ATP [cytosol] + CoA [cytosol] + H+ [extracellular space] + Myristic acid [extracellular space] -> PPi [cytosol] + 2 H+ [cytosol] + AMP [cytosol] + Myristoyl-CoA [cytosol]. fatty-acid-CoA ligase (tetradecanoate transport via vectoral Co-A coupling) (EC 6.2.1.2, 6.2.1.3), no gene assigned.
- ATP [cytosol] + CoA [cytosol] + H+ [extracellular space] + tetradecenoate [extracellular space] -> PPi [cytosol] + H+ [cytosol] + AMP [cytosol] + Tetradecenoyl-CoA [cytosol]. fatty-acid-CoA ligase (tetradecenoate transport via vectoral Co-A coupling) (EC 6.2.1.2, 6.2.1.3), no gene assigned.
- ATP [cytosol] + CoA [cytosol] + H+ [extracellular space] + Palmitate [extracellular space] -> PPi [cytosol] + 2 H+ [cytosol] + AMP [cytosol] + Palmitoyl-CoA [cytosol]. fatty-acid-CoA ligase (hexadecanoate transport via vectoral Co-A coupling) (EC 6.2.1.2, 6.2.1.3), no gene assigned.
- ATP [cytosol] + CoA [cytosol] + H+ [extracellular space] + hexadecenoate [extracellular space] -> PPi [cytosol] + H+ [cytosol] + AMP [cytosol] + Hexadecenoyl-CoA [cytosol]. fatty-acid-CoA ligase (hexadecenoate transport via vectoral Co-A coupling) (EC 6.2.1.2, 6.2.1.3), no gene assigned.
- ATP [cytosol] + CoA [cytosol] + H+ [extracellular space] + ocdca [extracellular space] -> PPi [cytosol] + 2 H+ [cytosol] + AMP [cytosol] + strcoa [cytosol]. fatty-acid-CoA ligase (octadecanoate transport via vectoral Co-A coupling) (EC 6.2.1.2, 6.2.1.3), no gene assigned.
- ATP [cytosol] + CoA [cytosol] + H+ [extracellular space] + octadecenoate [extracellular space] -> PPi [cytosol] + H+ [cytosol] + AMP [cytosol] + Octadecenoyl-CoA [cytosol]. fatty-acid-CoA ligase (octadecenoate transport via vectoral Co-A coupling) (EC 6.2.1.2, 6.2.1.3), no gene assigned.
- ATP [cytosol] + CoA [cytosol] + H+ [extracellular space] + Hexanoate [extracellular space] -> PPi [cytosol] + 2 H+ [cytosol] + AMP [cytosol] + Hexanoyl-CoA [cytosol]. fatty-acid-CoA ligase (hexanoate transport via vectoral Co-A coupling) (EC 6.2.1.2, 6.2.1.3), no gene assigned.
- ATP [cytosol] + CoA [cytosol] + H+ [extracellular space] + octanoate [extracellular space] -> PPi [cytosol] + 2 H+ [cytosol] + AMP [cytosol] + Octanoyl-CoA [cytosol]. fatty-acid-CoA ligase (octanoate transport via vectoral Co-A coupling) (EC 6.2.1.2, 6.2.1.3), no gene assigned.
- ATP + CoA + octadecynoate -> PPi + AMP + Octadecynoyl-CoA in the cytosol. fatty-acid--CoA ligase (octadecynoate) (EC 6.2.1.2, 6.2.1.3), no gene assigned.
- H2O + Octadecanoyl-ACP -> H+ + ACP + ocdca in the cytosol. fatty-acyl-ACP hydrolase (EC 3.1.2.14), no gene assigned.
- ATP + CoA + Fatty acid (Iso-C16:1) <-> PPi + H+ + AMP + Iso-C16:1 CoA in the cytosol. fatty-acid--CoA ligase (Iso-C16:1) (EC 6.2.1.2, 6.2.1.3), no gene assigned.
- ATP + CoA + Fatty acid (Anteiso-C17:1) <-> PPi + H+ + AMP + Anteiso-C17:1 CoA in the cytosol. fatty-acid--CoA ligase (anteiso-C17:1) (EC 6.2.1.2, 6.2.1.3), no gene assigned.
- ATP + CoA + Fatty acid (Iso-C17:1) <-> PPi + H+ + AMP + Iso-C17:1 CoA in the cytosol. fatty-acid--CoA ligase (Iso-C17:1) (EC 6.2.1.2, 6.2.1.3), no gene assigned.
- ATP + CoA + fa1 -> PPi + AMP + Iso-C14:0 CoA in the cytosol. fatty-acid--CoA ligase (Iso-C14:0) (EC 6.2.1.2, 6.2.1.3), no gene assigned.
- ATP + CoA + fa4 -> PPi + AMP + Anteiso-C15:0 CoA in the cytosol. fatty-acid--CoA ligase (anteiso-C15:0) (EC 6.2.1.2, 6.2.1.3), no gene assigned.
- ATP + CoA + fa3 -> PPi + AMP + Iso-C15:0 CoA in the cytosol. fatty-acid--CoA ligase (Iso-C15:0) (EC 6.2.1.2, 6.2.1.3), no gene assigned.
- ATP + CoA + fa6 -> PPi + AMP + Iso-C16:0 CoA in the cytosol. fatty-acid--CoA ligase (Iso-C16:0) (EC 6.2.1.2, 6.2.1.3), no gene assigned.
- ATP + CoA + fa11 -> PPi + AMP + Iso-C17:0 CoA in the cytosol. fatty-acid--CoA ligase (Iso-C17:0) (EC 6.2.1.2, 6.2.1.3), no gene assigned.
- ATP + CoA + Oleate -> PPi + H+ + AMP + cis-octadec-9-enoyl-coa in the cytosol. acyl coa transferase (c18:1(c9)) (EC 6.2.1.2, 6.2.1.3), no gene assigned.
- 12 H+ + 8 NADPH + 4 Malonyl-acyl-carrierprotein- + Iso-C6:0 ACP -> 4 H2O + 4 CO2 + 8 NADP + 4 ACP + Iso-C14:0 ACP in the cytosol. b-ketoacyl synthetase (Iso-C14:0) (EC 2.3.1.179, 2.3.1.41), encoded by NC_010655_1_1329.
- 12 H+ + 8 NADPH + 4 Malonyl-acyl-carrierprotein- + Iso-C7:0 ACP -> 4 H2O + 4 CO2 + 8 NADP + 4 ACP + iso-C15:0 ACP in the cytosol. b-ketoacyl synthetase (Iso-C15:0) (EC 2.3.1.179, 2.3.1.41), encoded by NC_010655_1_1329.
- 15 H+ + 10 NADPH + 5 Malonyl-acyl-carrierprotein- + Fatty Acid (n-C5:0 ACP) -> 5 H2O + 5 CO2 + 10 NADP + 5 ACP + pentadecanoyl-ACP (n-C15:0ACP) in the cytosol. b-ketoacyl synthetase (C15:0) (EC 2.3.1.179, 2.3.1.41), encoded by NC_010655_1_1329.
- 15 H+ + 10 NADPH + 5 Malonyl-acyl-carrierprotein- + Iso-C6:0 ACP -> 5 H2O + 5 CO2 + 10 NADP + 5 ACP + Iso-C16:0 ACP in the cytosol. b-ketoacyl synthetase (Iso-C16:0) (EC 2.3.1.179, 2.3.1.41), encoded by NC_010655_1_1329.
- 18 H+ + 12 NADPH + 6 Malonyl-acyl-carrierprotein- + Fatty Acid (n-C5:0 ACP) -> 6 H2O + 6 CO2 + 12 NADP + 6 ACP + heptadecanoyl-ACP (n-C17:0ACP) in the cytosol. b-ketoacyl synthetase (C17:0) (EC 2.3.1.179, 2.3.1.41), encoded by NC_010655_1_1329.

Genes: NC_010655_1_1509, NC_010655_1_1645, NC_010655_1_635, NC_010655_1_1928, NC_010655_1_1329, NC_010655_1_1087, NC_010655_1_1099, NC_010655_1_1849, NC_010655_1_879